One subsystem of BiGGr 511693_15, a genome-scale metabolic model of Escherichia coli BL21 (genome 511693.15): 49 reactions and 94 genes.
The model file names no subsystems; reactions are grouped by the subsystem or pathway that their identifiers have in BiGG, VMH, KEGG or MetaCyc, so a group may be only a fragment of its pathway.

- sn-glycerol 3-phosphate(2-) + ubiquinone-8 -> glycerone phosphate(2-) + ubiquinol-8 in the cytosol. glycerol-3-phosphate dehydrogenase (ubiquinone-8), encoded by (HBIDNICO_02133 and HBIDNICO_02132 and HBIDNICO_02131) or HBIDNICO_03272.
- gamma-butyrobetainyl-CoA(3-) + (R)-carnitine <-> (R)-carnitinyl-CoA(3-) + 4-(trimethylammonio)butanoate in the cytosol. gamma-butyrobetainyl-CoA: carnitine CoA transferase (EC 2.8.3.21), encoded by HBIDNICO_00040.
- (R)-carnitine + (E)-4-(trimethylammonio)but-2-enoyl-CoA(3-) <-> (R)-carnitinyl-CoA(3-) + (E)-4-(trimethylammonio)but-2-enoate in the cytosol. crotonobetainyl-CoA: carnitine CoA transferase (EC 2.8.3.21), encoded by HBIDNICO_00040.
- (R)-carnitinyl-CoA(3-) <-> (E)-4-(trimethylammonio)but-2-enoyl-CoA(3-) + water in the cytosol. Carnityl-CoA dehydratse (EC 4.2.1.149), encoded by HBIDNICO_00037.
- (R)-carnitinyl-CoA(3-) <-> (S)-carnitinyl-CoA(3-) in the cytosol. carnitine-CoA racemase (EC 5.1.1), encoded by HBIDNICO_00037.
- ATP(4-) + coenzyme A(4-) + (E)-4-(trimethylammonio)but-2-enoate -> ADP(3-) + (E)-4-(trimethylammonio)but-2-enoyl-CoA(3-) + hydrogenphosphate in the cytosol. Crotonobetaine-CoA Ligase, encoded by HBIDNICO_00038.
- ADP(3-) [cytosol] + 4 hydron [periplasm] + hydrogenphosphate [cytosol] <-> ATP(4-) [cytosol] + water [cytosol] + 3 hydron [cytosol]. ATP synthase (four protons for one ATP) (periplasm) (EC 3.6.3.14), encoded by (HBIDNICO_03617 and HBIDNICO_03609 and HBIDNICO_03611 and HBIDNICO_03613 and HBIDNICO_03612 and HBIDNICO_03610 and HBIDNICO_03616 and HBIDNICO_03614 and HBIDNICO_03615) or (HBIDNICO_03609 and HBIDNICO_03611 and HBIDNICO_03613 and HBIDNICO_03612 and HBIDNICO_03610 and HBIDNICO_03616 and HBIDNICO_03614 and HBIDNICO_03615).
- ATP(4-) + diphosphate(3-) -> ADP(3-) + triphosphate(4-) in the cytosol. polyphosphate kinase, encoded by HBIDNICO_02366.
- ATP(4-) + hydrogenphosphate -> ADP(3-) + diphosphate(3-) in the cytosol. polyphosphate kinase, encoded by HBIDNICO_02366.
- ATP(4-) + coenzyme A(4-) + (S)-carnitine -> ADP(3-) + (S)-carnitinyl-CoA(3-) + hydrogenphosphate in the cytosol. D-Carnitine-CoA Ligase, encoded by HBIDNICO_00038.
- ATP(4-) + coenzyme A(4-) + (R)-carnitine -> ADP(3-) + (R)-carnitinyl-CoA(3-) + hydrogenphosphate in the cytosol. Carnitine-CoA Ligase, encoded by HBIDNICO_00041.
- 2-demethylmenaquinone-8 + hydron + NADH(2-) -> 2-demethylmenaquinol-8 + NAD(1-) in the cytosol. NADH dehydrogenase (demethylmenaquinone-8 & 0 protons), encoded by HBIDNICO_01094 or HBIDNICO_00995 or HBIDNICO_00048 or HBIDNICO_03591.
- 2-demethylmenaquinol-8 + hydron + trimethylamine N-oxide -> 2-demethylmenaquinone-8 + water + trimethylammonium in the cytosol. Trimethylamine N-oxide reductase (demethylmenaquinol 8), encoded by HBIDNICO_00887 and HBIDNICO_00888 and HBIDNICO_00886.
- 2-demethylmenaquinone-8 + sn-glycerol 3-phosphate(2-) -> 2-demethylmenaquinol-8 + glycerone phosphate(2-) in the cytosol. glycerol-3-phosphate dehydrogenase (demethylmenaquinone-8) (EC 1.1.99.5), encoded by HBIDNICO_02133 and HBIDNICO_02132 and HBIDNICO_02131.
- 2-demethylmenaquinol-8 + dimethyl sulfoxide -> 2-demethylmenaquinone-8 + dimethyl sulfide + water in the cytosol. Dimethyl sulfoxide reductase (Demethylmenaquinol 8), encoded by HBIDNICO_00887 and HBIDNICO_00888 and HBIDNICO_00886.
- 2-demethylmenaquinone-8 + hydron + NADPH(4-) -> 2-demethylmenaquinol-8 + NADP(3-) in the cytosol. NADPH Quinone Reductase (2-Demethylmenaquinone-8), encoded by HBIDNICO_02883.
- 2-demethylmenaquinol-8 [cytosol] + hydron [periplasm] + trimethylamine N-oxide [periplasm] -> 2-demethylmenaquinone-8 [cytosol] + water [periplasm] + trimethylammonium [periplasm]. Trimethylamine N-oxide reductase (demethylmenaquinol 8) (periplasm), encoded by (HBIDNICO_00988 and HBIDNICO_00987) or (HBIDNICO_01825 and HBIDNICO_01826).
- 2-demethylmenaquinone-8 [cytosol] + dihydrogen [cytosol] + 2 hydron [cytosol] -> 2-demethylmenaquinol-8 [cytosol] + 2 hydron [periplasm]. Hydrogenase (Demethylmenaquinone-8: 2 protons) (periplasm) (EC 1.18.99.1), encoded by (HBIDNICO_00965 and HBIDNICO_00966 and HBIDNICO_00964) or (HBIDNICO_02854 and HBIDNICO_02857 and HBIDNICO_02856 and HBIDNICO_02855).
- 2-demethylmenaquinol-8 [cytosol] + dimethyl sulfoxide [periplasm] -> 2-demethylmenaquinone-8 [cytosol] + dimethyl sulfide [periplasm] + water [periplasm]. Dimethyl sulfoxide reductase (Demethylmenaquinol 8) (periplasm), encoded by HBIDNICO_01825 and HBIDNICO_01826.
- 2-demethylmenaquinone-8 [cytosol] + 4 hydron [cytosol] + NADH(2-) [cytosol] -> 2-demethylmenaquinol-8 [cytosol] + 3 hydron [periplasm] + NAD(1-) [cytosol]. NADH dehydrogenase (demethylmenaquinone-8 & 3 protons) (periplasm) (EC 1.6.5.3), encoded by HBIDNICO_02167 and HBIDNICO_02165 and HBIDNICO_02172 and HBIDNICO_02170 and HBIDNICO_02166 and HBIDNICO_02176 and HBIDNICO_02164 and HBIDNICO_02175 and HBIDNICO_02171 and HBIDNICO_02169 and HBIDNICO_02174 and HBIDNICO_02168 and HBIDNICO_02173.
- 2 hydron [periplasm] + NADH(2-) [cytosol] + NADP(3-) [cytosol] -> 2 hydron [cytosol] + NAD(1-) [cytosol] + NADPH(4-) [cytosol]. NAD(P) transhydrogenase (periplasm) (EC 1.6.1.1), encoded by HBIDNICO_01547 and HBIDNICO_01548.
- hydron + menaquinone-8 + NADH(2-) -> menaquinol-8 + NAD(1-) in the cytosol. NADH dehydrogenase (menaquinone-8 & 0 protons), encoded by HBIDNICO_01094 or HBIDNICO_03591 or HBIDNICO_00048 or HBIDNICO_00995.
- dimethyl sulfoxide + menaquinol-8 -> dimethyl sulfide + water + menaquinone-8 in the cytosol. Dimethyl sulfoxide reductase (Menaquinol 8), encoded by (HBIDNICO_01534 and HBIDNICO_01535 and HBIDNICO_01533 and HBIDNICO_01532) or (HBIDNICO_00887 and HBIDNICO_00888 and HBIDNICO_00886).
- sn-glycerol 3-phosphate(2-) + menaquinone-8 -> glycerone phosphate(2-) + menaquinol-8 in the cytosol. glycerol-3-phosphate dehydrogenase (menaquinone-8), encoded by HBIDNICO_02133 and HBIDNICO_02132 and HBIDNICO_02131.
- hydron + menaquinol-8 + trimethylamine N-oxide -> water + menaquinone-8 + trimethylammonium in the cytosol. Trimethylamine N-oxide reductase (menaquinol 8), encoded by (HBIDNICO_00887 and HBIDNICO_00888 and HBIDNICO_00886) or (HBIDNICO_01534 and HBIDNICO_01535 and HBIDNICO_01533 and HBIDNICO_01532).
- dihydrogen [cytosol] + 2 hydron [cytosol] + menaquinone-8 [cytosol] -> 2 hydron [periplasm] + menaquinol-8 [cytosol]. Hydrogenase (menaquinone8: 2 protons) (periplasm), encoded by (HBIDNICO_00965 and HBIDNICO_00966 and HBIDNICO_00964) or (HBIDNICO_02854 and HBIDNICO_02857 and HBIDNICO_02856 and HBIDNICO_02855).
- hydron [periplasm] + menaquinol-8 [cytosol] + trimethylamine N-oxide [periplasm] -> water [periplasm] + menaquinone-8 [cytosol] + trimethylammonium [periplasm]. Trimethylamine N-oxide reductase (menaquinol 8) (periplasm), encoded by (HBIDNICO_00988 and HBIDNICO_00987) or (HBIDNICO_01825 and HBIDNICO_01826).
- (S)-lactate + menaquinone-8 -> menaquinol-8 + pyruvate in the cytosol. L-Lactate dehydrogenase (menaquinone) (EC 1.1.2.3), encoded by (HBIDNICO_00269 and HBIDNICO_00271 and HBIDNICO_00270) or HBIDNICO_03466.
- dimethyl sulfoxide [periplasm] + menaquinol-8 [cytosol] -> dimethyl sulfide [periplasm] + water [periplasm] + menaquinone-8 [cytosol]. Dimethyl sulfoxide reductase (Menaquinol 8) (periplasm), encoded by HBIDNICO_01825 and HBIDNICO_01826.
- hydron + menaquinone-8 + NADPH(4-) -> menaquinol-8 + NADP(3-) in the cytosol. NADPH Quinone Reductase (Menaquinone-8), encoded by HBIDNICO_02883.
- 2 hydron [cytosol] + menaquinol-8 [cytosol] + 0.5 dioxygen [cytosol] -> water [cytosol] + 2 hydron [periplasm] + menaquinone-8 [cytosol]. cytochrome oxidase bd (menaquinol-8: 2 protons) (periplasm), encoded by HBIDNICO_00970 and HBIDNICO_00971.
- 4 hydron [cytosol] + menaquinone-8 [cytosol] + NADH(2-) [cytosol] -> 3 hydron [periplasm] + menaquinol-8 [cytosol] + NAD(1-) [cytosol]. NADH dehydrogenase (menaquinone-8 & 3 protons) (periplasm) (EC 1.6.5.3), encoded by HBIDNICO_02167 and HBIDNICO_02165 and HBIDNICO_02172 and HBIDNICO_02170 and HBIDNICO_02166 and HBIDNICO_02176 and HBIDNICO_02164 and HBIDNICO_02175 and HBIDNICO_02171 and HBIDNICO_02169 and HBIDNICO_02174 and HBIDNICO_02168 and HBIDNICO_02173.
- menaquinol-8 + 2 dioxygen -> 2 hydron + menaquinone-8 + 2 superoxide in the cytosol. quinol monooxygenase (menaquinol 8), encoded by HBIDNICO_02884.
- 5 hydron + 3 NADH(2-) + nitrite -> 2 water + 3 NAD(1-) + ammonium in the cytosol. nitrite Reductase (NADH) (EC 1.7.1.15, 1.7.1.4), encoded by HBIDNICO_03211 and HBIDNICO_03210.
- NAD(1-) + NADPH(4-) -> NADH(2-) + NADP(3-) in the cytosol. NAD transhydrogenase (EC 1.6.1.1, 1.6.1.2, 1.6.1.3), encoded by HBIDNICO_03860.
- hydron + NADH(2-) + ubiquinone-8 -> NAD(1-) + ubiquinol-8 in the cytosol. NADH dehydrogenase (ubiquinone-8 ), encoded by HBIDNICO_01094 or HBIDNICO_00048 or HBIDNICO_03591 or HBIDNICO_00995.
- 4 hydron [cytosol] + NADH(2-) [cytosol] + ubiquinone-8 [cytosol] -> 3 hydron [periplasm] + NAD(1-) [cytosol] + ubiquinol-8 [cytosol]. NADH dehydrogenase (ubiquinone-8 & 3 protons) (periplasm) (EC 1.6.5.3), encoded by HBIDNICO_02708.
- 2 hydron [cytosol] + 0.5 dioxygen [cytosol] + ubiquinol-8 [cytosol] -> water [cytosol] + 2 hydron [periplasm] + ubiquinone-8 [cytosol]. cytochrome oxidase bd (ubiquinol-8: 2 protons) (periplasm), encoded by (HBIDNICO_00970 and HBIDNICO_00971) or (HBIDNICO_00696 and HBIDNICO_00695 and HBIDNICO_00697).
- hydron + NADPH(4-) + ubiquinone-8 -> NADP(3-) + ubiquinol-8 in the cytosol. NADPH Quinone Reductase (Ubiquinone-8), encoded by HBIDNICO_02883.
- dihydrogen [cytosol] + 2 hydron [cytosol] + ubiquinone-8 [cytosol] -> 2 hydron [periplasm] + ubiquinol-8 [cytosol]. hydrogenase (ubiquinone-8: 2 protons) (periplasm), encoded by (HBIDNICO_00965 and HBIDNICO_00966 and HBIDNICO_00964) or (HBIDNICO_02854 and HBIDNICO_02857 and HBIDNICO_02856 and HBIDNICO_02855) or (HBIDNICO_02559 and HBIDNICO_02560 and HBIDNICO_02561 and HBIDNICO_02557 and HBIDNICO_02558 and HBIDNICO_02556).
- 4 hydron [cytosol] + 0.5 dioxygen [cytosol] + ubiquinol-8 [cytosol] -> water [cytosol] + 4 hydron [periplasm] + ubiquinone-8 [cytosol]. cytochrome oxidase bo3 (ubiquinol-8: 4 protons) (periplasm), encoded by HBIDNICO_00391 and HBIDNICO_00390 and HBIDNICO_00388 and HBIDNICO_00389.
- formate [periplasm] + 2 hydron [cytosol] + ubiquinone-8 [cytosol] -> carbon dioxide [periplasm] + hydron [periplasm] + ubiquinol-8 [cytosol]. formate dehydrogenase (quinone-8) (periplasm), encoded by (HBIDNICO_03789 and HBIDNICO_03791 and HBIDNICO_03788) or (HBIDNICO_01426 and HBIDNICO_01429 and HBIDNICO_01428).
- formate [periplasm] + 2 hydron [cytosol] + menaquinone-8 [cytosol] -> carbon dioxide [periplasm] + hydron [periplasm] + menaquinol-8 [cytosol]. Formate Dehydrogenase (menaquinone-8) (periplasm), encoded by (HBIDNICO_01426 and HBIDNICO_01429 and HBIDNICO_01428) or (HBIDNICO_03789 and HBIDNICO_03791 and HBIDNICO_03788).
- water + pyruvate + ubiquinone-8 -> acetate + carbon dioxide + ubiquinol-8 in the cytosol. pyruvate oxidase, encoded by HBIDNICO_00863.
- D-glucopyranose [periplasm] + water [periplasm] + ubiquinone-8 [cytosol] -> D-gluconate [periplasm] + hydron [periplasm] + ubiquinol-8 [cytosol]. Glucose dehydrogenase (ubiquinone-8 as acceptor) (periplasm), encoded by HBIDNICO_00121 or HBIDNICO_00800.
- (S)-lactate + ubiquinone-8 -> pyruvate + ubiquinol-8 in the cytosol. L-Lactate dehydrogenase (ubiquinone) (EC 1.1.2.3), encoded by (HBIDNICO_00271 and HBIDNICO_00269 and HBIDNICO_00270) or HBIDNICO_03466.
- (R)-lactate + ubiquinone-8 -> pyruvate + ubiquinol-8 in the cytosol. D-lactate dehydrogenase, encoded by HBIDNICO_02024.
- 2 dioxygen + ubiquinol-8 -> 2 hydron + 2 superoxide + ubiquinone-8 in the cytosol. quinol monooxygenase (Ubiquinol-8), encoded by HBIDNICO_02884.
- ubiquinone-8 + succinate(2-) -> fumarate(2-) + ubiquinol-8 in the cytosol. succinate dehydrogenase (irreversible), encoded by HBIDNICO_00684 and HBIDNICO_00685 and HBIDNICO_00686 and HBIDNICO_00687.

Subsystem: Oxidative Phosphorylation